Folate biosynthesis - Helicobacter pylori 35A
KEGG pathway hpo00790
Organism: Helicobacter pylori 35A (Prokaryotes > Bacteria > Campylobacterota > Helicobacter)
Projected from a reference pathway through KEGG orthologs, so not all of it need apply to this organism.
Class: Metabolism > Metabolism of cofactors and vitamins

## PreQ1 biosynthesis, GTP => 7-Aminomethyl-7-deazaguanine (module M00988, complete in this genome)
1) GTP => Formamidopyrimidine nucleoside triphosphate. GTP + H2O <=> Formamidopyrimidine nucleoside triphosphate (R00428, EC 3.5.4.16). Catalysed by GTP cyclohydrolase IA: folE (HMPREF4655_21161); GTP cyclohydrolase I: HMPREF4655_21192.
2) Formamidopyrimidine nucleoside triphosphate => 2,5-Diaminopyrimidine nucleoside triphosphate. Formamidopyrimidine nucleoside triphosphate + H2O <=> 2,5-Diaminopyrimidine nucleoside triphosphate + Formate (R05046, EC 3.5.4.16). Catalysed by GTP cyclohydrolase IA: folE; GTP cyclohydrolase I: HMPREF4655_21192.
3) 2,5-Diaminopyrimidine nucleoside triphosphate <=> 2,5-Diamino-6-(5'-triphosphoryl-3',4'-trihydroxy-2'-oxopentyl)-amino-4-oxopyrimidine (R05048, EC 3.5.4.16). Catalysed by GTP cyclohydrolase IA: folE; GTP cyclohydrolase I: HMPREF4655_21192.
4) 2,5-Diamino-6-(5'-triphosphoryl-3',4'-trihydroxy-2'-oxopentyl)-amino-4-oxopyrimidine => 7,8-Dihydroneopterin 3'-triphosphate. 7,8-Dihydroneopterin 3'-triphosphate + H2O <=> 2,5-Diamino-6-(5'-triphosphoryl-3',4'-trihydroxy-2'-oxopentyl)-amino-4-oxopyrimidine (R04639, EC 3.5.4.16). Catalysed by GTP cyclohydrolase IA: folE; GTP cyclohydrolase I: HMPREF4655_21192.
5) 7,8-Dihydroneopterin 3'-triphosphate => 6-Carboxy-5,6,7,8-tetrahydropterin. 7,8-Dihydroneopterin 3'-triphosphate + H2O <=> 6-Carboxy-5,6,7,8-tetrahydropterin + Acetaldehyde + Triphosphate (R09959, EC 4.1.2.50). Catalysed by 6-pyruvoyltetrahydropterin/6-carboxytetrahydropterin synthase: HMPREF4655_21165.
6) 6-Carboxy-5,6,7,8-tetrahydropterin => 7-Carboxy-7-carbaguanine. 6-Carboxy-5,6,7,8-tetrahydropterin <=> 7-Carboxy-7-carbaguanine + Ammonia (R10002, EC 4.3.99.3). Catalysed by 7-carboxy-7-deazaguanine synthase: HMPREF4655_21166.
7) 7-Carboxy-7-carbaguanine => 7-Cyano-7-carbaguanine. 2 ATP + Ammonia + 7-Carboxy-7-carbaguanine <=> 2 AMP + 2 Diphosphate + 7-Cyano-7-carbaguanine (R09978, EC 6.3.4.20). Catalysed by 7-cyano-7-deazaguanine synthase: HMPREF4655_20960.
8) 7-Cyano-7-carbaguanine => 7-Aminomethyl-7-carbaguanine. 7-Aminomethyl-7-carbaguanine + 2 NADP+ <=> 7-Cyano-7-carbaguanine + 2 NADPH + 2 H+ (R07605, EC 1.7.1.13). Catalysed by 7-cyano-7-deazaguanine reductase: queF (HMPREF4655_20005).

## Tetrahydrofolate biosynthesis, GTP => THF (module M00126, partly present)
1) GTP => Formamidopyrimidine nucleoside triphosphate. Reaction R00428 (folE, HMPREF4655_21192), as in step 1 of module M00988.
2) Formamidopyrimidine nucleoside triphosphate => 2,5-Diaminopyrimidine nucleoside triphosphate. Reaction R05046 (folE, HMPREF4655_21192), as in step 2 of module M00988.
3) 2,5-Diaminopyrimidine nucleoside triphosphate => 2,5-Diamino-6-(5'-triphosphoryl-3',4'-trihydroxy-2'-oxopentyl)-amino-4-oxopyrimidine. Reaction R05048 (folE, HMPREF4655_21192), as in step 3 of module M00988.
4) 2,5-Diamino-6-(5'-triphosphoryl-3',4'-trihydroxy-2'-oxopentyl)-amino-4-oxopyrimidine => 7,8-Dihydroneopterin 3'-triphosphate. Reaction R04639 (folE, HMPREF4655_21192), as in step 4 of module M00988.
5) 7,8-Dihydroneopterin 3'-triphosphate => Dihydroneopterin phosphate. Reaction R04638. No gene is listed for this step.
6) Dihydroneopterin phosphate => 7,8-Dihydroneopterin. Reaction R04621. No gene is listed for this step.
7) 7,8-Dihydroneopterin => 6-(Hydroxymethyl)-7,8-dihydropterin. 7,8-Dihydroneopterin <=> Glycolaldehyde + 6-(Hydroxymethyl)-7,8-dihydropterin (R03504, EC 4.1.2.25). Catalysed by 7,8-dihydroneopterin aldolase/epimerase/oxygenase: folB (HMPREF4655_20107).
8) 6-(Hydroxymethyl)-7,8-dihydropterin => 6-Hydroxymethyl-7,8-dihydropterin diphosphate. ATP + 6-(Hydroxymethyl)-7,8-dihydropterin <=> AMP + 6-Hydroxymethyl-7,8-dihydropterin diphosphate (R03503, EC 2.7.6.3). Catalysed by 2-amino-4-hydroxy-6-hydroxymethyldihydropteridine diphosphokinase: folK (HMPREF4655_20656).
9) From the product of step 7: 6-(Hydroxymethyl)-7,8-dihydropterin => Dihydropteroate. 6-(Hydroxymethyl)-7,8-dihydropterin + 4-Aminobenzoate <=> Dihydropteroate + H2O (R03066, EC 2.5.1.15). Catalysed by dihydropteroate synthase: folP (HMPREF4655_21423).
10) From the product of step 8: 6-Hydroxymethyl-7,8-dihydropterin diphosphate => Dihydropteroate. 6-Hydroxymethyl-7,8-dihydropterin diphosphate + 4-Aminobenzoate <=> Diphosphate + Dihydropteroate (R03067, EC 2.5.1.15). Catalysed by dihydropteroate synthase: folP.
11) Dihydropteroate => Dihydrofolate. ATP + Dihydropteroate + L-Glutamate <=> ADP + Orthophosphate + Dihydrofolate (R02237, EC 6.3.2.12, 6.3.2.17). Catalysed by dihydrofolate synthase / folylpolyglutamate synthase: folC (HMPREF4655_20166).
12) Dihydrofolate <=> Tetrahydrofolate. Reaction R00936 or R00939. No gene is listed for this step.

## Further reactions
* GTP => 2,5-Diamino-6-(5-phospho-D-ribosylamino)pyrimidin-4(3H)-one. GTP + 4 H2O <=> Formate + 2,5-Diamino-6-(5-phospho-D-ribosylamino)pyrimidin-4(3H)-one + 2 Orthophosphate (R00425, EC 3.5.4.25). Catalysed by GTP cyclohydrolase II: ribA (HMPREF4655_20798); 3,4-dihydroxy 2-butanone 4-phosphate synthase / GTP cyclohydrolase II: ribB (HMPREF4655_20796).
* 7,8-Dihydroneopterin 3'-triphosphate => 6-Pyruvoyltetrahydropterin. 7,8-Dihydroneopterin 3'-triphosphate <=> 6-Pyruvoyltetrahydropterin + Triphosphate (R04286, EC 4.2.3.12). Catalysed by 6-pyruvoyltetrahydropterin/6-carboxytetrahydropterin synthase: HMPREF4655_21165.
* (8S)-3',8-Cyclo-7,8-dihydroguanosine 5'-triphosphate => Precursor Z. (8S)-3',8-Cyclo-7,8-dihydroguanosine 5'-triphosphate + H2O <=> Precursor Z + Diphosphate (R11372, EC 4.6.1.17). Catalysed by cyclic pyranopterin monophosphate synthase: moaC (HMPREF4655_20801).
* Precursor Z => Molybdopterin. Precursor Z + 2 Thiocarboxy-[sulfur-carrier protein] <=> Molybdopterin + 2 Sulfur-carrier protein (R09395, EC 2.8.1.12). Catalysed by molybdopterin synthase catalytic subunit: HMPREF4655_20799.
* Molybdopterin => Adenylated molybdopterin. ATP + Molybdopterin <=> Diphosphate + Adenylated molybdopterin (R09726, EC 2.7.7.75). Catalysed by molybdopterin adenylyltransferase: HMPREF4655_20800.
* 7,8-Dihydroneopterin => 7,8-Dihydroxanthopterin. 7,8-Dihydroneopterin + Oxygen <=> 7,8-Dihydroxanthopterin + Formate + Glycolaldehyde (R11037, EC 1.13.11.81). Catalysed by 7,8-dihydroneopterin aldolase/epimerase/oxygenase: folB.
* 7,8-Dihydroneopterin <=> 7,8-Dihydromonapterin (R11073, EC 5.1.99.8). Catalysed by 7,8-dihydroneopterin aldolase/epimerase/oxygenase: folB.
* Tetrahydrofolate <=> THF-L-glutamate. ATP + Tetrahydrofolate + L-Glutamate <=> ADP + Orthophosphate + THF-L-glutamate (R00942, EC 6.3.2.17). Catalysed by dihydrofolate synthase / folylpolyglutamate synthase: folC.
* Chorismate => 4-Amino-4-deoxychorismate. Chorismate + L-Glutamine <=> 4-Amino-4-deoxychorismate + L-Glutamate (R01716, EC 2.6.1.85). Catalysed by para-aminobenzoate synthetase / 4-amino-4-deoxychorismate lyase: HMPREF4655_20536.
* 4-Amino-4-deoxychorismate => 4-Aminobenzoate. 4-Amino-4-deoxychorismate <=> 4-Aminobenzoate + Pyruvate (R05553, EC 4.1.3.38). Catalysed by para-aminobenzoate synthetase / 4-amino-4-deoxychorismate lyase: HMPREF4655_20536.
* THF-polyglutamate <=> THF-polyglutamate. ATP + THF-polyglutamate(n) + L-Glutamate <=> ADP + Orthophosphate + THF-polyglutamate(n+1) (R04241, EC 6.3.2.17). Catalysed by dihydrofolate synthase / folylpolyglutamate synthase: folC.

## Modules complete in this genome
* PreQ1 biosynthesis, GTP => 7-Aminomethyl-7-deazaguanine (M00988)
